Path2Models BMID000000142482: Inositol phosphate metabolism
Organism: Escherichia coli (strain UM146)
6 reactions and 6 genes.
The model assigns no subsystems; reactions are grouped by the KEGG pathway of their KEGG reaction, so a group may be only a fragment of its pathway. Arrows are two-way because the pipeline did not curate directions.

1. D-glyceraldehyde-3-phosphate aldose-ketose-isomerase (MNXR5115_i), EC 5.3.1.1
   glycerone phosphate <-> D-glyceraldehyde 3-phosphate  (intracellular)
   Genes: UM146_19825 or MetaCyc_GI9Z_3958_MONOMER
   KEGG R01015

2. myo-inositol-hexakisphosphate 4-phosphohydrolase (MNXR6331_i), EC 3.1.3.26, 3.1.3.62
   H2O + 1D-myo-inositol hexakisphosphate <-> 1D-myo-inositol 1,2,3,5,6-pentakisphosphate(10-) + phosphate  (intracellular)
   Genes: UM146_12675
   KEGG R03372

3. 1D-myo-Inositol 4-phosphate phosphohydrolase (MNXR3547_i), EC 3.1.3.25
   H2O + 1D-myo-inositol 4-phosphate(2-) <-> myo-inositol + phosphate  (intracellular)
   Genes: UM146_04035 or MetaCyc_GI9Z_2504_MONOMER
   KEGG R01186

4. 1D-myo-Inositol 3-phosphate phosphohydrolase (MNXR3546_i), EC 3.1.3.25
   H2O + 1D-myo-inositol 3-phosphate(2-) <-> myo-inositol + phosphate  (intracellular)
   Genes: UM146_04035 or MetaCyc_GI9Z_804_MONOMER or MetaCyc_GI9Z_2504_MONOMER
   KEGG R01187

5. 1D-myo-Inositol 1-phosphate phosphohydrolase (MNXR3542_i), EC 3.1.3.25
   H2O + 1D-myo-inositol 1-phosphate(2-) <-> myo-inositol + phosphate  (intracellular)
   Genes: UM146_04035 or MetaCyc_GI9Z_804_MONOMER or MetaCyc_GI9Z_2504_MONOMER
   KEGG R01185

6. 1D-myo-inositol-3-phosphate lyase (isomerizing) (MNXR60386_i), EC 5.5.1.4
   beta-D-glucose 6-phosphate(2-) <-> 1D-myo-inositol 3-phosphate(2-)  (intracellular)
   KEGG R07324